Xylene degradation - Listeria monocytogenes SLCC2479 (serotype 3c)
KEGG pathway lmoy00622
Organism: Listeria monocytogenes SLCC2479 (serotype 3c) (Prokaryotes > Bacteria > Bacilli > Listeria)
Genes are placed on KEGG's reference pathway by orthology. The organism may not use every step.
Class: Metabolism > Xenobiotics biodegradation and metabolism

[Reactions]
4-Methylcatechol => 2-Hydroxy-5-methyl-cis,cis-muconic semialdehyde. 4-Methylcatechol + Oxygen <=> 2-Hydroxy-5-methyl-cis,cis-muconic semialdehyde (R05295, EC 1.13.11.2). Catalysed by catechol 2,3-dioxygenase: LMOSLCC2479_0654.
2-Hydroxy-5-methyl-cis,cis-muconate <=> 2-Oxo-5-methyl-cis-muconate (R05389, EC 5.3.2.6). Catalysed by 4-oxalocrotonate tautomerase: LMOSLCC2479_2627.
2,3-Dihydroxytoluene => 2-Hydroxy-6-keto-2,4-heptadienoate. 2,3-Dihydroxytoluene + Oxygen <=> 2-Hydroxy-6-keto-2,4-heptadienoate (R04089, EC 1.13.11.2). Catalysed by catechol 2,3-dioxygenase: LMOSLCC2479_0654.
